One subsystem of bin40.mdl (vicru93/Community-scale-metabolic-modelling-in-AD), a genome-scale metabolic model of an organism or community that the file does not name: 3 reactions and 1 gene.
The model file names no subsystems; reactions are grouped by the subsystem or pathway that their identifiers have in BiGG, VMH, KEGG or MetaCyc, so a group may be only a fragment of its pathway.

1. D-fructose-1,6-bisphosphate D-glyceraldehyde-3-phosphate-lyase (glycerone-phosphate-forming), EC 4.1.2.13
   D-fructose-1,6-bisphosphate <=> Glycerone-phosphate + Glyceraldehyde3-phosphate  (cytosol)
   Genes: bin40.fa_assembly.RAST.CDS.70
   Rhea 14732; KEGG R01068; MetaNetX MNXR99459

2. D-Fructose-1,6-bisphosphate 1-phosphohydrolase, EC 3.1.3.11
   H2O + D-fructose-1,6-bisphosphate => Phosphate + D-fructose-6-phosphate  (cytosol)
   Rhea 11065, 11067; KEGG R00762; MetaNetX MNXR138346

3. NADH:trimethylamine-N-oxide oxidoreductase, EC 1.6.6.9
   H2O + FAD + (CH3)3N => (CH3)3NO + FADH2  (cytosol)
   KEGG R02560; MetaNetX MNXR107579

Subsystem: Methane metabolism